One subsystem of GCF_000311745_Av (hariszaf/metabolic_toy_model), a genome-scale metabolic model of an organism or community that the file does not name: 7 reactions and 2 genes.
The model file names no subsystems; reactions are grouped by the subsystem or pathway that their identifiers have in BiGG, VMH, KEGG or MetaCyc, so a group may be only a fragment of its pathway.

1. FFSD_2
   H2O + Sucrose 6-phosphate → Beta-D-fructose + D-Glucose 6-phosphate  (cytosol)

2. Maltose 6  phosphate glucosidase, EC 3.2.1.122
   H2O + Maltose 6'-phosphate ⇌ D-Glucose 6-phosphate + D-Glucose  (cytosol)
   Rhea 20421, 20422; KEGG R00838, R06115; MetaNetX MNXR101336

3. Glycogen synthase  ADPGlc   4 units
   4 ADPglucose → 4 ADP + Glycogen 4 units linear glucan + 4 H+  (cytosol)

4. 1 4 alpha glucan branching enzyme  glyg4n   bglyg4n
   Glycogen 4 units linear glucan → Branching glycogen 4 units  (cytosol)
   Genes: NZ_HE978531_1_32

5. Glycogen debranching enzyme  bglyg4n   glyg4n
   Branching glycogen 4 units → Glycogen 4 units linear glucan  (cytosol)

6. Glycogen phosphorylase  4 units
   Glycogen 4 units linear glucan + 4 Phosphate → 4 D-Glucose 1-phosphate  (cytosol)

7. Alpha glucosidase, EC 3.2.1.20
   H2O + Maltose → 2 D-Glucose  (cytosol)
   Genes: NZ_HE978533_1_169
   KEGG R00028; MetaNetX MNXR101350

Subsystem: Starch and sucrose metabolism